Leucine Degradation and HMG-CoA Metabolism in Staphylococcus aureus subsp. aureus USA300
Subsystem of Staphylococcus_aureus_subsp._aureus_USA300_SEED_model (yw595/SEED), a genome-scale metabolic model of Staphylococcus aureus subsp. aureus USA300. It holds 4 reactions and 4 genes.

1. L-Leucine:2-oxoglutarate aminotransferase, EC 2.6.1.6
   2-Oxoglutarate + L-Leucine <=> L-Glutamate + 4MOP  (cytosol)
   Genes: peg.548

2. rxn07432, EC 1.2.4.4
   TPP + H+ + 4MOP => CO2 + 3-Methyl-1-hydroxybutyl-TPP  (cytosol)
   Genes: peg.2306 and peg.2307 and peg.2306

3. rxn07433, EC 1.2.4.4
   Lipoamide + 3-Methyl-1-hydroxybutyl-TPP <=> TPP + S-(3-Methylbutanoyl)-dihydrolipoamide-E  (cytosol)
   Genes: peg.2306 and peg.2307 and peg.2306

4. 3-methylbutanoyl-CoA:enzyme N6-(dihydrolipoyl)lysine, EC 2.3.1.168
   Dihydrolipoamide + Isovaleryl-CoA <=> CoA + S-(3-Methylbutanoyl)-dihydrolipoamide-E  (cytosol)
   Genes: peg.2305